One subsystem of AGORA2 Escherichia coli O157 H7 str EC536, a genome-scale metabolic model of Escherichia coli O157 H7 str EC536, version 2.01: 7 reactions and 10 genes.

reaction | equation | compartment | EC | gene rule | PMID
N-acetylglutamate synthase | Acetyl-CoA + L-glutamate → N-acetyl-L-glutamate(2-) + CoA + H+ | cytosol | 2.3.1.1 | 702436.3.1439_1.peg | -
Acetylornithine deacetylase, reversible | N(2)-acetyl-L-ornithine + H2O ⇌ Acetate + Ornithine | cytosol | 3.5.1.14, 3.5.1.16 | 702436.3.2666_10.peg or 702436.3.3806.peg or 702436.3.4682.peg or 702436.3.589.peg | -
ornithine carbamoyltransferase | Carbamoyl phosphate + Ornithine ⇌ L-citrulline + H+ + phosphate | cytosol | 2.1.3.3 | 702436.3.3206_21.peg | -
Ornithine Decarboxylase | H+ + Ornithine → CO2 + Putrescine | cytosol | 4.1.1.17 | EC536_RS0126285 or EC536_RS0121700 | -
Spermidine Synthase | S-Adenosylmethioninamine + Putrescine → 5-Methylthioadenosine + H+ + Spermidine | cytosol | 2.5.1.16 | EC536_RS0108845 | -
N-acetyl-g-glutamyl-phosphate reductase | 2-acetamido-5-oxopentanoate + NADP+ + phosphate ⇌ N-acetyl-L-gamma-glutamyl phosphate(3-) + H+ + NADPH | cytosol | 1.2.1.38 | 702436.3.4413.peg | -
L-Glutamate 5-Semialdehyde Dehydratase (Spontaneous) | L-Glutamate 5-semialdehyde → 1-Pyrroline-5-carboxylate + H2O + H+ | cytosol | - | - | -

Genes: 702436.3.1439_1.peg, 702436.3.2666_10.peg, 702436.3.3806.peg, 702436.3.4682.peg, 702436.3.589.peg, 702436.3.4413.peg, 702436.3.3206_21.peg, EC536_RS0126285, EC536_RS0121700, EC536_RS0108845

Subsystem: Urea cycle